One subsystem of AGORA2 Helicobacter pylori NQ1712, a genome-scale metabolic model of Helicobacter pylori NQ1712, version 2.01: 5 reactions and 7 genes.
Reactions are grouped by the subsystem they have in other AGORA2 strains.

- S-Alkyl-L-cysteine S-oxide <-> 2-aminoacrylic acid + Alkyl sulfenate in the cytoplasm. S-Alkyl-L-cysteine S-oxide alkyl-sulfenate-lyase, encoded by WP_001242782.1.
- 2 Aryl thiol + Hydroperoxide <-> H2O + alcohol + Oxidized thiol-containing reductant (R-S-S-R) in the cytoplasm. thiol-containing-reductant:hydroperoxide oxidoreductase, encoded by WP_000412952.1.
- Acetoacetate + Coenzyme M + NADP+ <-> CO2 + NADPH + 2-(2-Oxopropylthio)ethanesulfonate in the cytoplasm. 2-mercaptoethanesulfonate,acetoacetate:NADP+ oxidoreductase, encoded by WP_000564406.1.
- H+ + NADPH + Oxidized thioredoxin <-> NADP+ + Reduced thioredoxin in the cytoplasm. Thioredoxin reductase (EC 1.8.1.9), encoded by HPNQ1712_RS04735.
- 2 Reduced glutathione + thiosulfate(2-) <-> Oxidized glutathione + Hydrogen sulfide + Sulfite in the cytoplasm. Thiosulfate thiol sulfurtransferase, encoded by HPNQ1712_RS00220 or WP_001147575.1 or HPNQ1712_RS06835.

Genes: WP_001242782.1, WP_000412952.1, WP_000564406.1, HPNQ1712_RS04735, HPNQ1712_RS00220, WP_001147575.1, HPNQ1712_RS06835

Subsystem: Sulfur metabolism